Model Exported from COBRA Toolbox (ashi198/FBA_analysis): Aminosugar metabolism
Organism: an organism or community that the file does not name
14 reactions and 18 genes.

reaction | equation | compartment | EC | gene rule | PMID
AGDC2: N-acetylgalactosamine-6-phosphate amidohydrolase | N-Acetyl-D-galactosamine 6-phosphate + Water => Acetate + D-galactosamine-6-phosphate | cytoplasm | - | 1A01.fsa_assembly.RAST.CDS.1626 | -
AHEXASE3: Hexosaminidase | N,N-diacetylchitobiose + Water <=> 2 N-acetyl-D-glucosamine | cytoplasm | 3.2.1.52 | 1A01.fsa_assembly.RAST.CDS.1354 or 1A01.fsa_assembly.RAST.CDS.4831 or 1A01.fsa_assembly.RAST.CDS.3385 or 1A01.fsa_assembly.RAST.CDS.3580 or 1A01.fsa_assembly.RAST.CDS.2152 | -
ACGAMK: N-Acetylglucosamine Kinase | N-acetyl-D-glucosamine + ATP => N-acetyl-D-glucosamine 6-phosphate(2-) + ADP + proton | cytoplasm | 2.7.1.59 | 1A01.fsa_assembly.RAST.CDS.117 | -
AGDC: N-Acetylglucosamine-6-Phosphate Deacetylase | N-acetyl-D-glucosamine 6-phosphate(2-) + Water => Acetate + D-Glucosamine 6-phosphate | cytoplasm | 3.5.1.25 | 1A01.fsa_assembly.RAST.CDS.1626 | -
G6PDA: Glucosamine-6-Phosphate Deaminase | D-Glucosamine 6-phosphate + Water => D-Fructose 6-phosphate + Ammonium | cytoplasm | 3.5.99.6 | 1A01.fsa_assembly.RAST.CDS.3211 | -
GF6PTA: Glutamine-Fructose-6-Phosphate Transaminase | D-Fructose 6-phosphate + L-glutamine => D-Glucosamine 6-phosphate + L-glutamate | cytoplasm | 2.6.1.16 | 1A01.fsa_assembly.RAST.CDS.4964 | -
HEX10: Hexokinase (D-Glucosamine:ATP) | ATP + D-Glucosamine => ADP + D-Glucosamine 6-phosphate + proton | cytoplasm | 2.7.1.1, 2.7.1.8 | - | -
UAGDP: UDP-N-Acetylglucosamine Diphosphorylase | N-Acetyl-D-glucosamine 1-phosphate + proton + UTP => Diphosphate + UDP-N-acetyl-alpha-D-glucosamine(2-) | cytoplasm | 2.7.7.23 | 1A01.fsa_assembly.RAST.CDS.4747 and 1A01.fsa_assembly.RAST.CDS.4747 | -
UAG2E: UDP-N-acetylglucosamine 2-epimerase | UDP-N-acetyl-alpha-D-glucosamine(2-) <=> UDP-N-acetyl-D-mannosamine | cytoplasm | 5.1.3.14 | 1A01.fsa_assembly.RAST.CDS.748 | -
UAG2EMA: UDP-N-acetyl-D-glucosamine 2-epimerase (Hydrolysis) | Water + UDP-N-acetyl-alpha-D-glucosamine(2-) <=> N-acetyl-D-mannosamine + proton + UDP | cytoplasm | 3.2.1.183, 5.1.3.14, 5.1.3.7 | 1A01.fsa_assembly.RAST.CDS.748 | -
ACNAMS: N-acetylneuraminate synthase | N-acetyl-D-mannosamine + Water + Phosphoenolpyruvate => N-acetylneuraminate + hydrogenphosphate | cytoplasm | - | 1A01.fsa_assembly.RAST.CDS.727 | -
CMPSAS: CMP Sialic Acid Synthase | N-acetylneuraminate + CTP => CMP-N-acetyl-beta-neuraminate(2-) + Diphosphate | cytoplasm | - | 1A01.fsa_assembly.RAST.CDS.724 | -
UAGAAT: UDP-N-acetylglucosamine acyltransferase | (R)-3-Hydroxytetradecanoyl-[acyl-carrier protein] + UDP-N-acetyl-alpha-D-glucosamine(2-) <=> acyl carrier protein + UDP-3-O-(3-hydroxytetradecanoyl)-N-acetylglucosamine | cytoplasm | 2.3.1.129 | 1A01.fsa_assembly.RAST.CDS.1549 or 1A01.fsa_assembly.RAST.CDS.1795 or 1A01.fsa_assembly.RAST.CDS.3600 or 1A01.fsa_assembly.RAST.CDS.3599 | -
UAGCVT_r: UDP-N-acetylglucosamine 1-carboxyvinyltransferase (EC 2.5.1.7) | Phosphoenolpyruvate + UDP-N-acetyl-alpha-D-glucosamine(2-) <=> hydrogenphosphate + UDP-N-acetyl-3-O-(1-carboxyvinyl)-D-glucosamine | cytoplasm | 2.5.1.7 | 1A01.fsa_assembly.RAST.CDS.2497 | -

Genes: 1A01.fsa_assembly.RAST.CDS.117, 1A01.fsa_assembly.RAST.CDS.727, 1A01.fsa_assembly.RAST.CDS.1626, 1A01.fsa_assembly.RAST.CDS.1354, 1A01.fsa_assembly.RAST.CDS.4831, 1A01.fsa_assembly.RAST.CDS.3385, 1A01.fsa_assembly.RAST.CDS.3580, 1A01.fsa_assembly.RAST.CDS.2152, 1A01.fsa_assembly.RAST.CDS.724, 1A01.fsa_assembly.RAST.CDS.3211, 1A01.fsa_assembly.RAST.CDS.4964, 1A01.fsa_assembly.RAST.CDS.748, 1A01.fsa_assembly.RAST.CDS.1549, 1A01.fsa_assembly.RAST.CDS.1795, 1A01.fsa_assembly.RAST.CDS.3600, 1A01.fsa_assembly.RAST.CDS.3599, 1A01.fsa_assembly.RAST.CDS.2497, 1A01.fsa_assembly.RAST.CDS.4747